Metabolic pathways - Chlorobaculum tepidum (part 2 of 6)
KEGG pathway cte01100
Organism: Chlorobaculum tepidum (Prokaryotes > Bacteria > Chlorobiota > Chlorobaculum)
Genes are placed on KEGG's reference pathway by orthology. The organism may not use every step.

## PreQ1 biosynthesis, GTP => 7-Aminomethyl-7-deazaguanine (module M00988, complete in this genome)
Step 7: 7-Carboxy-7-carbaguanine <=> 7-Cyano-7-carbaguanine. 2 ATP + Ammonia + 7-Carboxy-7-carbaguanine <=> 2 AMP + 2 Diphosphate + 7-Cyano-7-carbaguanine (R09978, EC 6.3.4.20). Catalysed by 7-cyano-7-deazaguanine synthase: CT0532.
Step 8: 7-Cyano-7-carbaguanine <=> 7-Aminomethyl-7-carbaguanine. 7-Aminomethyl-7-carbaguanine + 2 NADP+ <=> 7-Cyano-7-carbaguanine + 2 NADPH + 2 H+ (R07605, EC 1.7.1.13). Catalysed by 7-cyano-7-deazaguanine reductase: CT1638.

## Tryptophan biosynthesis, chorismate => tryptophan (module M00023, complete in this genome)
Step 1: Chorismate <=> Anthranilate. Chorismate + Ammonia <=> Anthranilate + Pyruvate + H2O (R00985, EC 4.1.3.27). Catalysed by anthranilate synthase component I: trpE (CT1448); anthranilate synthase component II: pabA (CT1565). Alternatively: Chorismate + L-Glutamine <=> Anthranilate + Pyruvate + L-Glutamate (R00986, EC 4.1.3.27). Catalysed by anthranilate synthase component I: trpE; anthranilate synthase component II: pabA.
Step 2: Anthranilate <=> N-(5-Phospho-D-ribosyl)anthranilate. N-(5-Phospho-D-ribosyl)anthranilate + Diphosphate <=> Anthranilate + 5-Phospho-alpha-D-ribose 1-diphosphate (R01073, EC 2.4.2.18). Catalysed by anthranilate phosphoribosyltransferase: trpD (CT1609).
Step 3: N-(5-Phospho-D-ribosyl)anthranilate <=> 1-(2-Carboxyphenylamino)-1-deoxy-D-ribulose 5-phosphate (R03509, EC 5.3.1.24). Catalysed by phosphoribosylanthranilate isomerase: trpF (CT0718).
Step 4: 1-(2-Carboxyphenylamino)-1-deoxy-D-ribulose 5-phosphate <=> Indoleglycerol phosphate. 1-(2-Carboxyphenylamino)-1-deoxy-D-ribulose 5-phosphate <=> Indoleglycerol phosphate + CO2 + H2O (R03508, EC 4.1.1.48). Catalysed by indole-3-glycerol phosphate synthase: trpC (CT1671).
Step 5: Indoleglycerol phosphate <=> L-Tryptophan. L-Serine + Indoleglycerol phosphate <=> L-Tryptophan + D-Glyceraldehyde 3-phosphate + H2O (R02722, EC 4.2.1.20). Catalysed by tryptophan synthase alpha chain: trpA (CT0535); tryptophan synthase beta chain: trpB-1 (CT0521); tryptophan synthase beta chain: trpB-2 (CT0192).

## Threonine biosynthesis, aspartate => homoserine => threonine (module M00018, complete in this genome)
Step 1: L-Aspartate <=> 4-Phospho-L-aspartate. ATP + L-Aspartate <=> ADP + 4-Phospho-L-aspartate (R00480, EC 2.7.2.4). Catalysed by aspartate kinase: lysC (CT0095); bifunctional aspartokinase / homoserine dehydrogenase 1: thrA (CT2030).
Step 2: 4-Phospho-L-aspartate <=> L-Aspartate 4-semialdehyde. L-Aspartate 4-semialdehyde + Orthophosphate + NADP+ <=> 4-Phospho-L-aspartate + NADPH + H+ (R02291, EC 1.2.1.11). Catalysed by aspartate-semialdehyde dehydrogenase: asd (CT1928).
Step 3: L-Aspartate 4-semialdehyde <=> L-Homoserine. L-Homoserine + NAD+ <=> L-Aspartate 4-semialdehyde + NADH + H+ (R01773, EC 1.1.1.3). Catalysed by bifunctional aspartokinase / homoserine dehydrogenase 1: thrA. Alternatively: L-Homoserine + NADP+ <=> L-Aspartate 4-semialdehyde + NADPH + H+ (R01775, EC 1.1.1.3). Catalysed by bifunctional aspartokinase / homoserine dehydrogenase 1: thrA.
Step 4: L-Homoserine <=> O-Phospho-L-homoserine. ATP + L-Homoserine <=> ADP + O-Phospho-L-homoserine (R01771, EC 2.7.1.39). Catalysed by homoserine kinase: thrB (CT2034).
Step 5: O-Phospho-L-homoserine <=> L-Threonine. O-Phospho-L-homoserine + H2O <=> L-Threonine + Orthophosphate (R01466, EC 4.2.3.1). Catalysed by threonine synthase: thrC (CT2035).

## L-threo-Tetrahydrobiopterin biosynthesis, GTP => L-threo-BH4 (module M00843, complete in this genome)
Step 1: GTP <=> Formamidopyrimidine nucleoside triphosphate. Reaction R00428 (folE), as in step 1 of module M00988.
Step 2: Formamidopyrimidine nucleoside triphosphate <=> 2,5-Diaminopyrimidine nucleoside triphosphate. Reaction R05046 (folE), as in step 2 of module M00988.
Step 3: 2,5-Diaminopyrimidine nucleoside triphosphate <=> 2,5-Diamino-6-(5'-triphosphoryl-3',4'-trihydroxy-2'-oxopentyl)-amino-4-oxopyrimidine. Reaction R05048 (folE), as in step 3 of module M00988.
Step 4: 2,5-Diamino-6-(5'-triphosphoryl-3',4'-trihydroxy-2'-oxopentyl)-amino-4-oxopyrimidine <=> 7,8-Dihydroneopterin 3'-triphosphate. Reaction R04639 (folE), as in step 4 of module M00988.
Step 5: 7,8-Dihydroneopterin 3'-triphosphate <=> 6-Pyruvoyltetrahydropterin. 7,8-Dihydroneopterin 3'-triphosphate <=> 6-Pyruvoyltetrahydropterin + Triphosphate (R04286, EC 4.2.3.12). Catalysed by 6-pyruvoyltetrahydropterin/6-carboxytetrahydropterin synthase: CT0782, CT1437.
Step 6: 6-Pyruvoyltetrahydropterin <=> L-threo-Tetrahydrobiopterin. L-threo-Tetrahydrobiopterin + 2 NADP+ <=> 6-Pyruvoyltetrahydropterin + 2 NADPH + 2 H+ (R09990, EC 1.1.1.325). Catalysed by sepiapterin reductase: CT0609.

## Ornithine biosynthesis, glutamate => ornithine (module M00028, complete in this genome)
Step 1: L-Glutamate <=> N-Acetyl-L-glutamate. Acetyl-CoA + L-Glutamate <=> CoA + N-Acetyl-L-glutamate (R00259, EC 2.3.1.1). Catalysed by amino-acid N-acetyltransferase: CT2212; glutamate N-acetyltransferase / amino-acid N-acetyltransferase: argJ (CT1110).
Step 2: N-Acetyl-L-glutamate <=> N-Acetyl-L-glutamate 5-phosphate. ATP + N-Acetyl-L-glutamate <=> ADP + N-Acetyl-L-glutamate 5-phosphate (R02649, EC 2.7.2.8). Catalysed by acetylglutamate kinase: argB (CT1111).
Step 3: N-Acetyl-L-glutamate 5-phosphate <=> N-Acetyl-L-glutamate 5-semialdehyde. N-Acetyl-L-glutamate 5-semialdehyde + Orthophosphate + NADP+ <=> N-Acetyl-L-glutamate 5-phosphate + NADPH + H+ (R03443, EC 1.2.1.38). Catalysed by N-acetyl-gamma-glutamyl-phosphate reductase: argC (CT1109).
Step 4: N-Acetyl-L-glutamate 5-semialdehyde <=> N-Acetylornithine. N-Acetylornithine + 2-Oxoglutarate <=> N-Acetyl-L-glutamate 5-semialdehyde + L-Glutamate (R02283, EC 2.6.1.11). Catalysed by acetylornithine/N-succinyldiaminopimelate aminotransferase: argD (CT0367).
Step 5: N-Acetylornithine <=> L-Ornithine. N-Acetylornithine + L-Glutamate <=> L-Ornithine + N-Acetyl-L-glutamate (R02282, EC 2.3.1.35). Catalysed by glutamate N-acetyltransferase / amino-acid N-acetyltransferase: argJ.

## Guanine ribonucleotide biosynthesis, IMP => GDP,GTP (module M00050, complete in this genome)
Step 1: IMP <=> Xanthosine 5'-phosphate. IMP + NAD+ + H2O <=> Xanthosine 5'-phosphate + NADH + H+ (R01130, EC 1.1.1.205). Catalysed by IMP dehydrogenase: guaB (CT1293).
Step 2: Xanthosine 5'-phosphate <=> GMP. ATP + Xanthosine 5'-phosphate + Ammonia <=> AMP + Diphosphate + GMP (R01230, EC 6.3.5.2). Catalysed by GMP synthase (glutamine-hydrolysing): guaA (CT0175). Alternatively: ATP + Xanthosine 5'-phosphate + L-Glutamine + H2O <=> AMP + Diphosphate + GMP + L-Glutamate (R01231, EC 6.3.5.2). Catalysed by GMP synthase (glutamine-hydrolysing): guaA.
Step 3: GMP <=> GDP. ATP + GMP <=> ADP + GDP (R00332, EC 2.7.4.8). Catalysed by guanylate kinase: gmk (CT0247).
Step 4: GDP <=> GTP. ATP + GDP <=> ADP + GTP (R00330, EC 2.7.4.6). Catalysed by nucleoside-diphosphate kinase: ndk (CT2002).

## Pyrimidine ribonucleotide biosynthesis, UMP => UDP/UTP,CDP/CTP (module M00052, complete in this genome)
Step 1: UMP <=> UDP. ATP + UMP <=> ADP + UDP (R00158, EC 2.7.4.22). Catalysed by uridylate kinase: pyrH (CT1779).
Step 2: UDP <=> UTP. ATP + UDP <=> ADP + UTP (R00156, EC 2.7.4.6). Catalysed by nucleoside-diphosphate kinase: ndk.
Step 3: UTP <=> CTP. ATP + UTP + Ammonia <=> ADP + Orthophosphate + CTP (R00571, EC 6.3.4.2). Catalysed by CTP synthase: pyrG (CT0142). Alternatively: ATP + UTP + L-Glutamine + H2O <=> ADP + Orthophosphate + CTP + L-Glutamate (R00573, EC 6.3.4.2). Catalysed by CTP synthase: pyrG.
Step 4: CTP <=> CDP. ATP + CDP <=> ADP + CTP (R00570, EC 2.7.4.6). Catalysed by nucleoside-diphosphate kinase: ndk.

## ADP-LDmanHep biosynthesis, sedoheptulose-7P => ADP-LDmanHep (module M00064, complete in this genome)
Step 1: Sedoheptulose 7-phosphate <=> D-glycero-beta-D-manno-Heptose 7-phosphate (R05645, EC 5.3.1.28). Catalysed by D-sedoheptulose 7-phosphate isomerase: lpcA (CT2038).
Step 2: D-glycero-beta-D-manno-Heptose 7-phosphate <=> D-glycero-beta-D-manno-Heptose 1,7-bisphosphate. ATP + D-glycero-beta-D-manno-Heptose 7-phosphate <=> ADP + D-glycero-beta-D-manno-Heptose 1,7-bisphosphate (R05646, EC 2.7.1.167). Catalysed by D-glycero-beta-D-manno-heptose-7-phosphate kinase: CT1168.
Step 3: D-glycero-beta-D-manno-Heptose 1,7-bisphosphate <=> D-glycero-beta-D-manno-Heptose 1-phosphate. D-glycero-beta-D-manno-Heptose 1,7-bisphosphate + H2O <=> D-glycero-beta-D-manno-Heptose 1-phosphate + Orthophosphate (R05647, EC 3.1.3.82). Catalysed by D-glycero-D-manno-heptose 1,7-bisphosphate phosphatase: CT2011.
Step 4: D-glycero-beta-D-manno-Heptose 1-phosphate <=> ADP-D-glycero-beta-D-manno-heptose. ATP + D-glycero-beta-D-manno-Heptose 1-phosphate <=> Diphosphate + ADP-D-glycero-beta-D-manno-heptose (R05644, EC 2.7.7.70). Catalysed by D-glycero-beta-D-manno-heptose 1-phosphate adenylyltransferase: CT0209.
Step 5: ADP-D-glycero-beta-D-manno-heptose <=> ADP-L-glycero-beta-D-manno-heptose (R05176, EC 5.1.3.20). Catalysed by ADP-L-glycero-D-manno-heptose 6-epimerase: rfaD (CT1258).

## NAD biosynthesis, aspartate => quinolinate => NAD (module M00115, complete in this genome)
Step 1: L-Aspartate <=> Iminoaspartate. L-Aspartate + Oxygen <=> Iminoaspartate + Hydrogen peroxide (R00481, EC 1.4.3.16). Catalysed by L-aspartate oxidase: nadB (CT0561).
Step 2: Iminoaspartate <=> Quinolinate. Quinolinate + 2 H2O + Orthophosphate <=> Iminoaspartate + Glycerone phosphate (R04292, EC 2.5.1.72). Catalysed by quinolinate synthase: nadA (CT0570).
Step 3: Quinolinate <=> Nicotinate D-ribonucleotide. Nicotinate D-ribonucleotide + Diphosphate + CO2 <=> Quinolinate + 5-Phospho-alpha-D-ribose 1-diphosphate (R03348, EC 2.4.2.19). Catalysed by nicotinate-nucleotide pyrophosphorylase (carboxylating): nadC (CT1936).
Step 4: Nicotinate D-ribonucleotide <=> Deamino-NAD+. ATP + Nicotinate D-ribonucleotide <=> Diphosphate + Deamino-NAD+ (R03005, EC 2.7.7.18). Catalysed by nicotinate-nucleotide adenylyltransferase: nadD (CT0016).
Step 5: Deamino-NAD+ <=> NAD+. ATP + Deamino-NAD+ + Ammonia <=> AMP + Diphosphate + NAD+ (R00189, EC 6.3.1.5). Catalysed by NAD+ synthase: nadE (CT0560).

## Coenzyme A biosynthesis, pantothenate => CoA (module M00120, complete in this genome)
Step 1: Pantothenate <=> D-4'-Phosphopantothenate. ATP + Pantothenate <=> ADP + D-4'-Phosphopantothenate (R03018, EC 2.7.1.33). Catalysed by type III pantothenate kinase: CT1408.
Step 2: D-4'-Phosphopantothenate <=> (R)-4'-Phosphopantothenoyl-L-cysteine. CTP + D-4'-Phosphopantothenate + L-Cysteine <=> CMP + Diphosphate + (R)-4'-Phosphopantothenoyl-L-cysteine (R04231, EC 6.3.2.5). Catalysed by phosphopantothenoylcysteine decarboxylase / phosphopantothenate---cysteine ligase: dfp (CT0207).
Step 3: (R)-4'-Phosphopantothenoyl-L-cysteine <=> Pantetheine 4'-phosphate. (R)-4'-Phosphopantothenoyl-L-cysteine <=> Pantetheine 4'-phosphate + CO2 (R03269, EC 4.1.1.36). Catalysed by phosphopantothenoylcysteine decarboxylase / phosphopantothenate---cysteine ligase: dfp.
Step 4: Pantetheine 4'-phosphate <=> Dephospho-CoA. ATP + Pantetheine 4'-phosphate <=> Diphosphate + Dephospho-CoA (R03035, EC 2.7.7.3). Catalysed by pantetheine-phosphate adenylyltransferase: coaD (CT0965).
Step 5: Dephospho-CoA <=> CoA. ATP + Dephospho-CoA <=> ADP + CoA (R00130, EC 2.7.1.24). Catalysed by dephospho-CoA kinase: coaE (CT1209).

## Biotin biosynthesis, pimeloyl-ACP/CoA => biotin (module M00123, complete in this genome)
Step 1: Pimeloyl-[acyl-carrier protein] <=> 8-Amino-7-oxononanoate. Pimeloyl-[acyl-carrier protein] + L-Alanine <=> 8-Amino-7-oxononanoate + Acyl-carrier protein + CO2 (R10124, EC 2.3.1.47). Catalysed by 8-amino-7-oxononanoate synthase: bioF-2 (CT0051), bioF-1 (CT1951).
Step 2: New starting compound: Pimeloyl-CoA <=> 8-Amino-7-oxononanoate. Pimeloyl-CoA + L-Alanine <=> 8-Amino-7-oxononanoate + CoA + CO2 (R03210, EC 2.3.1.47). Catalysed by 8-amino-7-oxononanoate synthase: bioF-2, bioF-1.
Step 3: 8-Amino-7-oxononanoate <=> 7,8-Diaminononanoate. S-Adenosyl-L-methionine + 8-Amino-7-oxononanoate <=> S-Adenosyl-4-methylthio-2-oxobutanoate + 7,8-Diaminononanoate (R03231, EC 2.6.1.62). Catalysed by adenosylmethionine---8-amino-7-oxononanoate aminotransferase: bioA (CT0047).
Step 4: 7,8-Diaminononanoate <=> Dethiobiotin. ATP + 7,8-Diaminononanoate + CO2 <=> ADP + Orthophosphate + Dethiobiotin (R03182, EC 6.3.3.3). Catalysed by dethiobiotin synthetase: bioD (CT0048).
Step 5: Dethiobiotin <=> Biotin. Dethiobiotin + Sulfur donor + 2 S-Adenosyl-L-methionine + 2 e- + 2 H+ <=> Biotin + 2 L-Methionine + 2 5'-Deoxyadenosine (R01078, EC 2.8.1.6). Catalysed by biotin synthase: bioB (CT0052).

## Adenine ribonucleotide biosynthesis, IMP => ADP,ATP (module M00049, complete in this genome)
Step 1: IMP <=> N6-(1,2-Dicarboxyethyl)-AMP. GTP + IMP + L-Aspartate <=> GDP + Orthophosphate + N6-(1,2-Dicarboxyethyl)-AMP (R01135, EC 6.3.4.4). Catalysed by adenylosuccinate synthase: purA (CT2154).
Step 2: N6-(1,2-Dicarboxyethyl)-AMP <=> AMP. N6-(1,2-Dicarboxyethyl)-AMP <=> Fumarate + AMP (R01083, EC 4.3.2.2). Catalysed by adenylosuccinate lyase: purB (CT0989).
Step 3: AMP <=> ADP. ATP + AMP <=> 2 ADP (R00127, EC 2.7.4.3). Catalysed by adenylate kinase: adk (CT1185).
Step 4: ADP <=> ATP. ATP + NDP <=> ADP + Nucleoside triphosphate (R00331, EC 2.7.4.6). Catalysed by nucleoside-diphosphate kinase: ndk.

## CMP-KDO biosynthesis, ribulose-5P => CMP-KDO (module M00063, complete in this genome)
Step 1: D-Ribulose 5-phosphate <=> D-Arabinose 5-phosphate. D-Arabinose 5-phosphate <=> D-Ribulose 5-phosphate (R01530, EC 5.3.1.13). Catalysed by arabinose-5-phosphate isomerase: CT0270.
Step 2: D-Arabinose 5-phosphate <=> 3-Deoxy-D-manno-octulosonate 8-phosphate. 3-Deoxy-D-manno-octulosonate 8-phosphate + Orthophosphate <=> Phosphoenolpyruvate + D-Arabinose 5-phosphate + H2O (R03254, EC 2.5.1.55). Catalysed by 2-dehydro-3-deoxyphosphooctonate aldolase (KDO 8-P synthase): kdsA (CT0088).
Step 3: 3-Deoxy-D-manno-octulosonate 8-phosphate <=> 3-Deoxy-D-manno-octulosonate. 3-Deoxy-D-manno-octulosonate 8-phosphate + H2O <=> 3-Deoxy-D-manno-octulosonate + Orthophosphate (R03350, EC 3.1.3.45). Catalysed by 3-deoxy-D-manno-octulosonate 8-phosphate phosphatase (KDO 8-P phosphatase): CT0087, CT0824.
Step 4: 3-Deoxy-D-manno-octulosonate <=> CMP-3-deoxy-D-manno-octulosonate. CTP + 3-Deoxy-D-manno-octulosonate <=> Diphosphate + CMP-3-deoxy-D-manno-octulosonate (R03351, EC 2.7.7.38). Catalysed by 3-deoxy-manno-octulosonate cytidylyltransferase (CMP-KDO synthetase): kpsU (CT1830).

## Glycine cleavage system (module M00621, complete in this genome)
Step 1: Glycine + Lipoylprotein <=> [Protein]-S8-aminomethyldihydrolipoyllysine + CO2 (R03425, EC 1.4.4.2). Catalysed by glycine cleavage system P protein (glycine dehydrogenase) subunit 1: gcvP1 (CT1625); glycine cleavage system P protein (glycine dehydrogenase) subunit 2: gcvP2 (CT2123).
Step 2: [Protein]-S8-aminomethyldihydrolipoyllysine + Tetrahydrofolate <=> Dihydrolipoylprotein + 5,10-Methylenetetrahydrofolate + Ammonia (R04125, EC 2.1.2.10). Catalysed by glycine cleavage system T protein (aminomethyltransferase): gcvT (CT1788).
Step 3: Dihydrolipoylprotein <=> Lipoylprotein. Dihydrolipoylprotein + NAD+ <=> Lipoylprotein + NADH + H+ (R03815, EC 1.8.1.4). Catalysed by dihydrolipoyl dehydrogenase: lpd-1.
Step 4: From the substrate of step 2: Glycine + Tetrahydrofolate <=> Ammonia + 5,10-Methylenetetrahydrofolate. Glycine + Tetrahydrofolate + NAD+ <=> 5,10-Methylenetetrahydrofolate + Ammonia + CO2 + NADH + H+ (R01221, EC 1.4.1.27). Catalysed by glycine cleavage system P protein (glycine dehydrogenase) subunit 1: gcvP1; glycine cleavage system P protein (glycine dehydrogenase) subunit 2: gcvP2; dihydrolipoyl dehydrogenase: lpd-1; glycine cleavage system T protein (aminomethyltransferase): gcvT; glycine cleavage system H protein: gcvH (CT1626).

## Leucine biosynthesis, 2-oxoisovalerate => 2-oxoisocaproate (module M00432, complete in this genome)
Step 1: 3-Methyl-2-oxobutanoic acid + Acetyl-CoA <=> alpha-Isopropylmalate. alpha-Isopropylmalate + CoA <=> Acetyl-CoA + 3-Methyl-2-oxobutanoic acid + H2O (R01213, EC 2.3.3.13). Catalysed by 2-isopropylmalate synthase: leuA-1 (CT0612), leuA-2 (CT2107).
Step 2: alpha-Isopropylmalate => (2R,3S)-3-Isopropylmalate. alpha-Isopropylmalate <=> 2-Isopropylmaleate + H2O (R03968, EC 4.2.1.33). Catalysed by 3-isopropylmalate/(R)-2-methylmalate dehydratase large subunit: CT0614; 3-isopropylmalate/(R)-2-methylmalate dehydratase small subunit: CT0613. Then: (2R,3S)-3-Isopropylmalate <=> 2-Isopropylmaleate + H2O (R04001, EC 4.2.1.33). Catalysed by 3-isopropylmalate/(R)-2-methylmalate dehydratase large subunit: CT0614; 3-isopropylmalate/(R)-2-methylmalate dehydratase small subunit: CT0613.
Step 3: (2R,3S)-3-Isopropylmalate <=> 4-Methyl-2-oxopentanoate. (2R,3S)-3-Isopropylmalate + NAD+ <=> (2S)-2-Isopropyl-3-oxosuccinate + NADH + H+ (R04426, EC 1.1.1.85). Catalysed by 3-isopropylmalate dehydrogenase: leuB (CT0615). Then: 4-Methyl-2-oxopentanoate + CO2 <=> (2S)-2-Isopropyl-3-oxosuccinate (R01652). Non-enzymatic.

## Fatty acid biosynthesis, initiation (module M00082, complete in this genome)
Step 1: Acetyl-CoA <=> Malonyl-CoA. ATP + Acetyl-CoA + HCO3- <=> ADP + Orthophosphate + Malonyl-CoA (R00742, EC 6.4.1.2). Catalysed by acetyl-CoA carboxylase, biotin carboxylase subunit: accC (CT0157); acetyl-CoA carboxylase carboxyl transferase subunit alpha: accA (CT0161); acetyl-CoA carboxylase carboxyl transferase subunit beta: accD (CT1555); acetyl-CoA carboxylase biotin carboxyl carrier protein: accB (CT0158).
Step 2: Malonyl-CoA <=> Malonyl-[acyl-carrier protein]. Malonyl-CoA + Acyl-carrier protein <=> CoA + Malonyl-[acyl-carrier protein] (R01626, EC 2.3.1.39). Catalysed by [acyl-carrier-protein] S-malonyltransferase: fabD (CT2115).
Step 3: From the substrate of step 1: Acetyl-CoA <=> Acetyl-[acyl-carrier protein]. Reaction R01624. No gene is listed for this step.
Step 4: Acetyl-[acyl-carrier protein] + Malonyl-[acyl-carrier protein] <=> Acetoacetyl-[acp]. Reaction R04355 (fabF), as in step 1 of module M00083.
Alternative to steps 3-4: Acetyl-CoA + Malonyl-[acyl-carrier protein] <=> Acetoacetyl-[acp]. Acetyl-CoA + Malonyl-[acyl-carrier protein] <=> Acetoacetyl-[acp] + CoA + CO2 (R10707, EC 2.3.1.180). Catalysed by 3-oxoacyl-[acyl-carrier-protein] synthase III: fabH (CT2114).

## Dissimilatory sulfate reduction, sulfate => H2S (module M00596, complete in this genome)
Step 1: Sulfate <=> Adenylyl sulfate. ATP + Sulfate <=> Diphosphate + Adenylyl sulfate (R00529, EC 2.7.7.4). Catalysed by sulfate adenylyltransferase: sat (CT0862).
Step 2: Adenylyl sulfate <=> Sulfite. AMP + Sulfite + FAD <=> Adenylyl sulfate + FADH2 (R08553, EC 1.8.99.2). Catalysed by adenylylsulfate reductase, subunit A: apsA (CT0865); adenylylsulfate reductase, subunit B: aspB (CT0864).
Step 3: Sulfite <=> Protein-trisulfide. Protein-trisulfide + NAD+ + 3 H2O <=> Protein dithiol + Sulfite + NADH + H+ (R00861, EC 1.8.1.22). Catalysed by dissimilatory sulfite reductase alpha subunit: dsrA-1 (CT0852), dsrA-2 (CT2249); dissimilatory sulfite reductase beta subunit: dsrB-1 (CT0853); dissimilatory sulfite reductase flavoprotein subunit: CT0854, CT2247.
Step 4: Protein-trisulfide <=> Hydrogen sulfide. Hydrogen sulfide + Protein dithiol + 2 p-Benzoquinone <=> Protein-trisulfide + 2 Hydroquinone (R13227, EC 1.8.5.10). Catalysed by [DsrC]-trisulfide reductase subunit M: dsrM (CT2244); [DsrC]-trisulfide reductase subunit K: dsrK (CT2243); [DsrC]-trisulfide reductase subunit J: CT2242; [DsrC]-trisulfide reductase subunit O: CT2241; [DsrC]-trisulfide reductase subunit P: CT2240.

## dTDP-L-Rha biosynthesis, Glc-1P => dTDP-L-Rha (module M00793, complete in this genome)
Step 1: D-Glucose 1-phosphate <=> dTDP-glucose. dTTP + D-Glucose 1-phosphate <=> Diphosphate + dTDP-glucose (R02328, EC 2.7.7.24). Catalysed by glucose-1-phosphate thymidylyltransferase: rfbA (CT0305), CT0727.
Step 2: dTDP-glucose <=> dTDP-4-oxo-6-deoxy-D-glucose. dTDP-glucose <=> dTDP-4-oxo-6-deoxy-D-glucose + H2O (R06513, EC 4.2.1.46). Catalysed by dTDP-glucose 4,6-dehydratase: rfbB (CT0308).
Step 3: dTDP-4-oxo-6-deoxy-D-glucose <=> dTDP-4-dehydro-beta-L-rhamnose (R06514, EC 5.1.3.13). Catalysed by dTDP-4-dehydrorhamnose 3,5-epimerase: rfbC (CT0306).
Step 4: dTDP-4-dehydro-beta-L-rhamnose <=> dTDP-L-rhamnose. dTDP-L-rhamnose + NADP+ <=> dTDP-4-dehydro-beta-L-rhamnose + NADPH + H+ (R02777, EC 1.1.1.133). Catalysed by dTDP-4-dehydrorhamnose reductase: rfbD (CT0307).

## C10-C20 isoprenoid biosynthesis, bacteria (module M00364, complete in this genome)
Step 1: Dimethylallyl diphosphate + Isopentenyl diphosphate <=> Geranyl diphosphate. Dimethylallyl diphosphate + Isopentenyl diphosphate <=> Diphosphate + Geranyl diphosphate (R01658, EC 2.5.1.1). Catalysed by geranylgeranyl diphosphate synthase, type II: CT0256.
Step 2: Geranyl diphosphate + Isopentenyl diphosphate <=> trans,trans-Farnesyl diphosphate. Geranyl diphosphate + Isopentenyl diphosphate <=> Diphosphate + trans,trans-Farnesyl diphosphate (R02003, EC 2.5.1.10). Catalysed by geranylgeranyl diphosphate synthase, type II: CT0256.
Step 3: trans,trans-Farnesyl diphosphate + Isopentenyl diphosphate <=> Geranylgeranyl diphosphate. trans,trans-Farnesyl diphosphate + Isopentenyl diphosphate <=> Diphosphate + Geranylgeranyl diphosphate (R02061, EC 2.5.1.29). Catalysed by geranylgeranyl diphosphate synthase, type II: CT0256.

## Proline biosynthesis, glutamate => proline (module M00015, complete in this genome)
Step 1: L-Glutamate <=> L-Glutamyl 5-phosphate. ATP + L-Glutamate <=> ADP + L-Glutamyl 5-phosphate (R00239, EC 2.7.2.11). Catalysed by glutamate 5-kinase: proB (CT1457).
Step 2: L-Glutamyl 5-phosphate <=> L-Glutamate 5-semialdehyde. L-Glutamate 5-semialdehyde + Orthophosphate + NADP+ <=> L-Glutamyl 5-phosphate + NADPH + H+ (R03313, EC 1.2.1.41). Catalysed by glutamate-5-semialdehyde dehydrogenase: proA (CT1473).
Step 3: L-Glutamate 5-semialdehyde <=> (S)-1-Pyrroline-5-carboxylate. L-Glutamate 5-semialdehyde <=> (S)-1-Pyrroline-5-carboxylate + H2O (R03314). Non-enzymatic.
Step 4: (S)-1-Pyrroline-5-carboxylate <=> L-Proline. L-Proline + NADP+ <=> (S)-1-Pyrroline-5-carboxylate + NADPH + H+ (R01251, EC 1.5.1.2). Catalysed by pyrroline-5-carboxylate reductase: proC (CT0077).

## Phosphatidylethanolamine (PE) biosynthesis, PA => PS => PE (module M00093, complete in this genome)
Step 1: Phosphatidate <=> CDP-diacylglycerol. CTP + Phosphatidate <=> Diphosphate + CDP-diacylglycerol (R01799, EC 2.7.7.41). Catalysed by phosphatidate cytidylyltransferase: cdsA (CT0233).
Step 2: CDP-diacylglycerol <=> Phosphatidylserine. CDP-diacylglycerol + L-Serine <=> CMP + Phosphatidylserine (R01800, EC 2.7.8.8). Catalysed by CDP-diacylglycerol---serine O-phosphatidyltransferase: pssA (CT1340).
Step 3: Phosphatidylserine <=> Phosphatidylethanolamine. Phosphatidylserine <=> Phosphatidylethanolamine + CO2 (R02055, EC 4.1.1.65). Catalysed by phosphatidylserine decarboxylase: CT1615.

## Arginine biosynthesis, ornithine => arginine (module M00844, complete in this genome)
Step 1: Carbamoyl phosphate + L-Ornithine <=> L-Citrulline. Carbamoyl phosphate + L-Ornithine <=> Orthophosphate + L-Citrulline (R01398, EC 2.1.3.3). Catalysed by ornithine carbamoyltransferase: argF (CT1112).
Step 2: L-Citrulline + L-Aspartate <=> N-(L-Arginino)succinate. ATP + L-Citrulline + L-Aspartate <=> AMP + Diphosphate + N-(L-Arginino)succinate (R01954, EC 6.3.4.5). Catalysed by argininosuccinate synthase: argG (CT1114).
Step 3: N-(L-Arginino)succinate <=> L-Arginine + Fumarate. N-(L-Arginino)succinate <=> Fumarate + L-Arginine (R01086, EC 4.3.2.1). Catalysed by argininosuccinate lyase: argH (CT1055).

## GDP-Man biosynthesis, Fru-6P => GDP-Man (module M01000, complete in this genome)
Step 1: D-Fructose 6-phosphate <=> D-Mannose 6-phosphate. D-Mannose 6-phosphate <=> D-Fructose 6-phosphate (R00772, EC 5.3.1.8). Catalysed by mannose-1-phosphate guanylyltransferase / mannose-6-phosphate isomerase: CT0309.
Step 2: D-Mannose 6-phosphate <=> D-Mannose 1-phosphate (R01818, EC 5.4.2.8). Catalysed by phosphomannomutase: CT0260.
Step 3: D-Mannose 1-phosphate <=> GDP-mannose. GTP + D-Mannose 1-phosphate <=> Diphosphate + GDP-mannose (R00885, EC 2.7.7.13). Catalysed by mannose-1-phosphate guanylyltransferase: CT2056; mannose-1-phosphate guanylyltransferase: CT2159; mannose-1-phosphate guanylyltransferase / mannose-6-phosphate isomerase: CT0309.

## Cysteine biosynthesis, serine => cysteine (module M00021, complete in this genome)
Step 1: L-Serine <=> O-Acetyl-L-serine. L-Serine + Acetyl-CoA <=> O-Acetyl-L-serine + CoA (R00586, EC 2.3.1.30). Catalysed by serine O-acetyltransferase: cysE (CT1436).
Step 2: O-Acetyl-L-serine + Hydrogen sulfide <=> L-Cysteine. O-Acetyl-L-serine + Hydrogen sulfide <=> L-Cysteine + Acetate (R00897, EC 2.5.1.47). Catalysed by cysteine synthase: cysK (CT0700).

## UDP-GlcA/GalA biosynthesis, UDP-Glc => UDP-GlcA => UDP-GalA (module M00999, complete in this genome)
Step 1: UDP-glucose <=> UDP-glucuronate. UDP-glucose + H2O + 2 NAD+ <=> UDP-glucuronate + 2 NADH + 2 H+ (R00286, EC 1.1.1.22). Catalysed by UDPglucose 6-dehydrogenase: CT1177.
Step 2: UDP-glucuronate <=> UDP-D-galacturonate (R01385, EC 5.1.3.6). Catalysed by UDP-glucuronate 4-epimerase: CT0230.

## Reductive pentose phosphate cycle (Calvin cycle) (module M00165, partly present)
Step 1: CO2 + D-Ribulose 1,5-bisphosphate <=> 3-Phospho-D-glycerate. D-Ribulose 1,5-bisphosphate + CO2 + H2O <=> 2 3-Phospho-D-glycerate (R00024, EC 4.1.1.39). Catalysed by ribulose-bisphosphate carboxylase large chain: rbcL (CT1772).
Step 2: 3-Phospho-D-glycerate <=> 3-Phospho-D-glyceroyl phosphate. Reaction R01512 (pgk), as in step 4 of module M00003.
Step 3: 3-Phospho-D-glyceroyl phosphate <=> D-Glyceraldehyde 3-phosphate. Reaction R01061 (gapA), as in step 5 of module M00003.
Step 4: D-Glyceraldehyde 3-phosphate <=> Glycerone phosphate. Reaction R01015 (tpiA), as in step 6 of module M00003.
Step 5: D-Glyceraldehyde 3-phosphate + Glycerone phosphate <=> D-Fructose 1,6-bisphosphate. Reaction R01068 (fbaA), as in step 7 of module M00003.
Step 6: D-Fructose 1,6-bisphosphate <=> D-Fructose 6-phosphate. Reaction R00762 (fbp), as in step 8 of module M00003.
Step 7: D-Fructose 6-phosphate + D-Glyceraldehyde 3-phosphate <=> D-Erythrose 4-phosphate + D-Xylulose 5-phosphate. Reaction R01067 (CT0804, CT0963, tkt), as in step 8 of module M00004.
Step 8: D-Erythrose 4-phosphate + Glycerone phosphate <=> Sedoheptulose 1,7-bisphosphate. Sedoheptulose 1,7-bisphosphate <=> Glycerone phosphate + D-Erythrose 4-phosphate (R01829, EC 4.1.2.13). Catalysed by fructose-bisphosphate aldolase, class II: fbaA.
Step 9: From the product of step 7: D-Erythrose 4-phosphate + D-Fructose 6-phosphate <=> Sedoheptulose 7-phosphate + D-Glyceraldehyde 3-phosphate. Reaction R08575 (tal), as in step 7 of module M00004.
Step 10: From the product of step 8: Sedoheptulose 1,7-bisphosphate <=> Sedoheptulose 7-phosphate. Reaction R01845. No gene is listed for this step.
Step 11: Sedoheptulose 7-phosphate + D-Glyceraldehyde 3-phosphate <=> D-Ribose 5-phosphate + D-Xylulose 5-phosphate. Reaction R01641 (CT0804, CT0963, tkt), as in step 6 of module M00004.
Step 12: D-Ribose 5-phosphate <=> D-Ribulose 5-phosphate. Reaction R01056 (rpiB), as in step 5 of module M00004.
Step 13: From the product of step 11: D-Xylulose 5-phosphate <=> D-Ribulose 5-phosphate. Reaction R01529 (rpe), as in step 4 of module M00004.
Step 14: D-Ribulose 5-phosphate <=> D-Ribulose 1,5-bisphosphate. Reaction R01523. No gene is listed for this step.

## De novo purine biosynthesis, PRPP + glutamine => IMP (module M00048, partly present)
Step 1: 5-Phospho-alpha-D-ribose 1-diphosphate + L-Glutamine <=> 5-Phosphoribosylamine. 5-Phosphoribosylamine + Diphosphate + L-Glutamate <=> L-Glutamine + 5-Phospho-alpha-D-ribose 1-diphosphate + H2O (R01072, EC 2.4.2.14). Catalysed by amidophosphoribosyltransferase: purF (CT0313).
Step 2: 5-Phosphoribosylamine <=> 5'-Phosphoribosylglycinamide. ATP + 5-Phosphoribosylamine + Glycine <=> ADP + Orthophosphate + 5'-Phosphoribosylglycinamide (R04144, EC 6.3.4.13). Catalysed by phosphoribosylamine---glycine ligase: purD (CT1674).
Step 3: 5'-Phosphoribosylglycinamide <=> 5'-Phosphoribosyl-N-formylglycinamide. 10-Formyltetrahydrofolate + 5'-Phosphoribosylglycinamide <=> Tetrahydrofolate + 5'-Phosphoribosyl-N-formylglycinamide (R04325, EC 2.1.2.2). Catalysed by phosphoribosylglycinamide formyltransferase 1: purN (CT0319). Alternatively: Formate + ATP + 5'-Phosphoribosylglycinamide <=> ADP + Orthophosphate + 5'-Phosphoribosyl-N-formylglycinamide (R06974, EC 6.3.1.21). Catalysed by phosphoribosylglycinamide formyltransferase 2: purT (CT1060).
Step 4: 5'-Phosphoribosyl-N-formylglycinamide <=> 2-(Formamido)-N1-(5'-phosphoribosyl)acetamidine. ATP + 5'-Phosphoribosyl-N-formylglycinamide + L-Glutamine + H2O <=> ADP + Orthophosphate + 2-(Formamido)-N1-(5'-phosphoribosyl)acetamidine + L-Glutamate (R04463, EC 6.3.5.3). Catalysed by phosphoribosylformylglycinamidine synthase subunit PurS: CT1339; phosphoribosylformylglycinamidine synthase subunit PurQ / glutaminase: purQ (CT1338); phosphoribosylformylglycinamidine synthase subunit PurL: purL (CT1240).
Step 5: 2-(Formamido)-N1-(5'-phosphoribosyl)acetamidine <=> Aminoimidazole ribotide. ATP + 2-(Formamido)-N1-(5'-phosphoribosyl)acetamidine <=> ADP + Orthophosphate + Aminoimidazole ribotide (R04208, EC 6.3.3.1). Catalysed by phosphoribosylformylglycinamidine cyclo-ligase: purM (CT0094).
Step 6: Aminoimidazole ribotide <=> 5-Carboxyamino-1-(5-phospho-D-ribosyl)imidazole. Reaction R07404. No gene is listed for this step.
Step 7: 5-Carboxyamino-1-(5-phospho-D-ribosyl)imidazole <=> 1-(5-Phospho-D-ribosyl)-5-amino-4-imidazolecarboxylate (R07405, EC 5.4.99.18). Catalysed by 5-(carboxyamino)imidazole ribonucleotide mutase: purE (CT0371).
